One subsystem of AGORA2 Blautia gnavus ERR2221233, a genome-scale metabolic model of Blautia gnavus ERR2221233, version 2.01: 3 reactions and 4 genes.

reaction | equation | compartment | EC | gene rule | PMID
Acetyl Coenzyme A Carboxylase | Acetyl-CoA + ATP + Bicarbonate => ADP + H+ + Malonyl-CoA + phosphate | cytosol | 6.4.1.2 | ERR2221233.contigs.RAST.CDS.296 | -
Malonyl Coenzyme A-Acp Transacylase | acyl carrier protein + Malonyl-CoA <=> CoA + Malonyl-[acyl-carrier protein] | cytosol | 2.3.1.85 | ERR2221233.contigs.RAST.CDS.491 | -
Acetyl Coenzyme A Acp Transacylase | acyl carrier protein + Acetyl-CoA <=> Acetyl-ACP + CoA | cytosol | 2.3.1.38 | ERR2221233.contigs.RAST.CDS.489 and ERR2221233.contigs.RAST.CDS.494 | -

Genes: ERR2221233.contigs.RAST.CDS.296, ERR2221233.contigs.RAST.CDS.489, ERR2221233.contigs.RAST.CDS.494, ERR2221233.contigs.RAST.CDS.491

Subsystem: Fatty acid oxidation